Thiamine metabolism - Nocardioides sp. TF02-7
KEGG pathway nof00730
Organism: Nocardioides sp. TF02-7 (Prokaryotes > Bacteria > Actinomycetota > Nocardioides)
Derived from the reference map by orthology, which does not show that the pathway is active here.
Only part of this genome's gene assignments is listed here.
Class: Metabolism > Metabolism of cofactors and vitamins

Reactions
* Thiamin monophosphate => Thiamine. Thiamin monophosphate + H2O <=> Thiamine + Orthophosphate (R02135, EC 3.1.3.100). Catalysed by ribosome biogenesis GTPase / thiamine phosphate phosphatase: MF408_18250.
* Thiamin diphosphate => Thiamin monophosphate. Thiamin diphosphate + H2O <=> Thiamin monophosphate + Orthophosphate (R00615, EC 3.6.1.-). Catalysed by ribosome biogenesis GTPase / thiamine phosphate phosphatase: MF408_18250.
